Organism: Saccharomyces cerevisiae S288C
Source: YMDB

Reactions of these enzymes among the pathway's metabolites:
1. PA(15:1(11Z)/15:1(11Z)) + Hydrogen Ion + Cytidine triphosphate => Pyrophosphate + CDP-DG(15:1(11Z)/15:1(11Z)); enzyme: Phosphatidate cytidylyltransferase (CDS1), Phosphatidate cytidylyltransferase, mitochondrial (TAM41)
2. CDP-DG(15:1(11Z)/15:1(11Z)) + Glycerol 3-phosphate => PGP(15:1(11Z)/15:1(11Z)) + Hydrogen Ion + Cytidine monophosphate; enzyme: CDP-diacylglycerol--glycerol-3-phosphate 3-phosphatidyltransferase (PGS1)
3. PGP(15:1(11Z)/15:1(11Z)) + Water => Phosphate + PG(15:1(11Z)/15:1(11Z)); enzyme: Phosphatidylglycerophosphatase GEP4, mitochondrial (GEP4)
4. PG(15:1(11Z)/15:1(11Z)) + CDP-DG(15:1(9Z)/15:1(9Z)) => Cytidine monophosphate + Hydrogen Ion + CL(15:1(11Z)/15:1(11Z)/15:1(9Z)/15:1(9Z)); enzyme: Cardiolipin synthase (CRD1)
5. CL(15:1(11Z)/15:1(11Z)/15:1(9Z)/15:1(9Z)) => 1-MLCL(0:0/16:0/16:0/16:0); enzyme: Cld1p (N1P9W4)
6. 2-MLCL(16:0/16:0/16:0/0:0) => CL(15:1(11Z)/15:1(11Z)/15:1(9Z)/15:1(9Z)); enzyme: Taz1p (N1NWI7)

Proteins:
Probable 1-acyl-sn-glycerol-3-phosphate acyltransferase (SLC1, YDL052C, P33333); Glycerol-3-phosphate O-acyltransferase 1 (GPT1, YBL011W, P32784); Glycerol-3-phosphate O-acyltransferase 2 (GPT2, YKR067W, P36148); Lysophospholipid acyltransferase (ALE1, YOR175C, Q08548); CDP-diacylglycerol--glycerol-3-phosphate 3-phosphatidyltransferase (PGS1, YCL004W, P25578); Phosphatidate cytidylyltransferase (CDS1, YBR029C, P38221); Cardiolipin synthase (CRD1, YDL142C, Q07560); Lipase 5 (TGL5, YOR081C, Q12043); Lipase 4 (TGL4, YKR089C, P36165); Phosphatidylglycerophosphatase GEP4, mitochondrial (GEP4, YHR100C, P38812); Taz1p (N1NWI7); Cld1p (N1P9W4); Mitochondrial distribution and morphology protein 35 (MDM35, YKL053C-A, O60200); Mitochondrial distribution and morphology protein 10 (MDM10, YAL010C, P18409); Maintenance of mitochondrial morphology protein 1 (MMM1, YLL006W, P41800); Mitochondrial distribution and morphology protein 34 (MDM34, YGL219C, P53083); Phosphatidate cytidylyltransferase, mitochondrial (TAM41, YGR046W, P53230); Protein UPS1, mitochondrial (UPS1, YLR193C, Q05776); Lysophosphatidic acid:oleoyl-CoA acyltransferase 1 (LOA1, YPR139C, Q06508); Mitochondrial distribution and morphology protein 12 (MDM12, YOL009C, Q92328)

Metabolites:
Coenzyme A; Glycerol 3-phosphate; Pyrophosphate; LPA(16:0/0:0); Cytidine triphosphate; Palmityl-CoA; Dihydroxyacetone phosphate; Cytidine monophosphate; NADPH; NADP; hexadec-2-enoyl-CoA; palmitoyl-CoA; hydron; water; phosphate; PA(16:0/16:1(9Z)); CL(15:1(11Z)/15:1(11Z)/15:1(9Z)/15:1(9Z)); 1-MLCL(0:0/16:0/16:0/16:0); 2-MLCL(16:0/16:0/16:0/0:0); CDP-DG(15:1(11Z)/15:1(11Z)); CDP-DG(15:1(9Z)/15:1(9Z)); PA(15:1(11Z)/15:1(11Z)); PGP(15:1(11Z)/15:1(11Z)); PG(15:1(11Z)/15:1(11Z)); Glycerone phosphate

Pathway: Cardiolipin Biosynthesis CL(15:1(11Z)/15:1(11Z)/15:1(9Z)/15:1(9Z)) (PW011816)